1,4-dimethylbenzene degradation to 4-methylbenzoate in an organism or community that the file does not name
Subsystem of GCA_042849935.1 (dienerlab/2026_strain_course), a genome-scale metabolic model of an organism or community that the file does not name. It holds 9 reactions and 8 genes.

1. 4-hydroxybenzaldehyde:NAD+ oxidoreductase, EC 1.2.1.28
   H2O + NAD + p-Hydroxybenzaldehyde <=> 2 H+ + NADH + 4-Hydroxybenzoate  (cytosol)
   Genes: BAABZL010000001_1_5798

2. Benzaldehyde:NAD+ oxidoreductase, EC 1.2.1.29
   H2O + NAD + Benzaldehyde <=> 2 H+ + NADH + Benzoate  (cytosol)

3. Phenylethylalcohol:NAD+ oxidoreductase, EC 1.1.1.1
   NAD + 2-phenylethanol <=> H+ + NADH + alpha-Tolualdehyde  (cytosol)
   Genes: BAABZL010000001_1_1626 or BAABZL010000001_1_2250 or BAABZL010000001_1_370 or BAABZL010000001_1_4025 or BAABZL010000001_1_4303 or BAABZL010000001_1_5797 or BAABZL010000001_1_5799

4. 4-Hydroxyphenylethanol:NAD+ oxidoreductase, EC 1.1.1.1
   NAD + Tyrosol <=> H+ + NADH + 4-Hydroxyphenylacetaldehyde  (cytosol)
   Genes: BAABZL010000001_1_1626 or BAABZL010000001_1_2250 or BAABZL010000001_1_370 or BAABZL010000001_1_4025 or BAABZL010000001_1_4303 or BAABZL010000001_1_5797 or BAABZL010000001_1_5799

5. p-Methylbenzaldehyde:NADP+ oxidoreductase, EC 1.2.1.28
   H2O + NADP + p-Tolualdehyde <=> 2 H+ + NADPH + Toluate  (cytosol)

6. Benzaldehyde dehydrogenase, EC 1.2.1.28
   H2O + NAD + p-Tolualdehyde <=> 2 H+ + NADH + Toluate  (cytosol)

7. rxn03934, EC 1.2.1.28
   H2O + NADP + o-Tolualdehyde <=> 2 H+ + NADPH + o-Toluate  (cytosol)

8. rxn03935, EC 1.2.1.28
   H2O + NADP + m-Tolualdehyde <=> 2 H+ + NADPH + m-toluate  (cytosol)

9. 3-hydroxybenzaldehyde:NAD+ oxidoreductase, EC 1.2.1.28
   H2O + NAD + 3-Hydroxybenzaldehyde <=> 2 H+ + NADH + 3-Hydroxybenzoate  (cytosol)
   Genes: BAABZL010000001_1_5798

Genes: BAABZL010000001_1_5798, BAABZL010000001_1_1626, BAABZL010000001_1_2250, BAABZL010000001_1_370, BAABZL010000001_1_4025, BAABZL010000001_1_4303, BAABZL010000001_1_5797, BAABZL010000001_1_5799